Roseibacterium-elongatum (paromita98/RECONSTRUCTION-OF-GENOME-SCALE-METABOLIC-MODEL): 2,5-dichlorotoluene degradation
Organism: Roseicyclus elongatus
4 reactions.

- H+ + O2 + NADH + Trichlorobenzene A -> NAD + 3,4,6-Trichloro-cis-1,2-dihydroxycyclohexa-3,5-diene in the cytosol. rxn04646 (EC 1.14.12.26), no gene assigned.
- H+ + O2 + NADH + Chlorobenzene -> NAD + 3-Chloro-cis-1,2-dihydroxycyclohexa-3,5-diene in the cytosol. rxn04671 (EC 1.14.12.26), no gene assigned.
- H+ + O2 + NADH + 1,3-Dichlorobenzene -> NAD + (1R,2S)-3,5-dichlorocyclohexa-3,5-diene-1,2-diol in the cytosol. RXN-9853 (EC 1.14.12.26), no gene assigned.
- H+ + O2 + NADH + o-Dichlorobenzene -> NAD + (1R,2S)-3,4-dichlorocyclohexa-3,5-diene-1,2-diol in the cytosol. RXN-9878 (EC 1.14.12.26), no gene assigned.